Transport, extracellular in Enterococcus faecalis WH571 (part 2 of 2)
Subsystem of AGORA2 Enterococcus faecalis WH571, a genome-scale metabolic model of Enterococcus faecalis WH571, version 2.01. It holds 176 reactions and 190 genes.

- ATP [cytosol] + Glycylphenylalanine [extracellular space] + Water [cytosol] -> ADP [cytosol] + Glycylphenylalanine [cytosol] + proton [cytosol] + hydrogenphosphate [cytosol]. Glycyl-L-phenylalanine transport via ABC system, encoded by (UE1_RS05025 or UE1_RS10615) or (UE1_RS05015 or UE1_RS10605) or (UE1_RS10610 or UE1_RS05030) or (UE1_RS10590 or UE1_RS04735 or UE1_RS11430 or UE1_RS04925 or UE1_RS13780 or UE1_RS15200 or UE1_RS05010 or UE1_RS06285 or UE1_RS10185 or UE1_RS18985 or UE1_RS06870 or UE1_RS06185).
- ATP [cytosol] + Glycylproline [extracellular space] + Water [cytosol] -> ADP [cytosol] + Glycylproline [cytosol] + proton [cytosol] + hydrogenphosphate [cytosol]. Glycyl-L-proline transport via ABC system, encoded by (UE1_RS05025 or UE1_RS10615) or (UE1_RS10605 or UE1_RS05015) or (UE1_RS10610 or UE1_RS05030) or (UE1_RS15200 or UE1_RS13780 or UE1_RS11430 or UE1_RS04925 or UE1_RS04735 or UE1_RS10590 or UE1_RS06185 or UE1_RS06870 or UE1_RS18985 or UE1_RS10185 or UE1_RS06285 or UE1_RS05010).
- ATP [cytosol] + Glycyl-L-tyrosine [extracellular space] + Water [cytosol] -> ADP [cytosol] + Glycyl-L-tyrosine [cytosol] + proton [cytosol] + hydrogenphosphate [cytosol]. Glycyl-L-tyrosine transport via ABC system, encoded by (UE1_RS10615 or UE1_RS05025) or (UE1_RS10605 or UE1_RS05015) or (UE1_RS05030 or UE1_RS10610) or (UE1_RS15200 or UE1_RS11430 or UE1_RS04925 or UE1_RS13780 or UE1_RS04735 or UE1_RS10590 or UE1_RS06185 or UE1_RS18985 or UE1_RS06870 or UE1_RS05010 or UE1_RS10185 or UE1_RS06285).
- Glycine [extracellular space] + proton [extracellular space] <-> Glycine [cytosol] + proton [cytosol]. Glycine Reversible Transport via Proton Symport, encoded by 1158631.3.1032_7.peg.
- Guanine [extracellular space] + proton [extracellular space] -> Guanine [cytosol] + proton [cytosol]. guanine transport in via proton symport, no gene assigned.
- Water [extracellular space] <-> Water [cytosol]. H2O Transport via Diffusion, no gene assigned.
- ATP [cytosol] + Water [cytosol] + Protoheme [extracellular space] -> ADP [cytosol] + proton [cytosol] + Protoheme [cytosol] + hydrogenphosphate [cytosol]. Heme transport via ABC system (EC 3.6.3.41), no gene assigned.
- ATP [cytosol] + Water [cytosol] + Hg2+ [cytosol] -> ADP [cytosol] + proton [cytosol] + Hg2+ [extracellular space] + hydrogenphosphate [cytosol]. Mercury (Hg+2) ABC transporter, encoded by UE1_RS18225 or UE1_RS13200 or UE1_RS10440 or UE1_RS09950.
- proton [extracellular space] + L-histidine [extracellular space] <-> proton [cytosol] + L-histidine [cytosol]. L-histidine reversible transport via proton symport, no gene assigned.
- 4-Amino-5-hydroxymethyl-2-methylpyrimidine [extracellular space] + ATP [cytosol] + Water [cytosol] -> 4-Amino-5-hydroxymethyl-2-methylpyrimidine [cytosol] + ADP [cytosol] + proton [cytosol] + hydrogenphosphate [cytosol]. Hydroxymethylpyrimidine transport via ABC, encoded by 1158631.3.2540_28.peg or 1158631.3.2541_29.peg or 1158631.3.2542_26.peg.
- Hypoxanthine [extracellular space] <-> Hypoxanthine [cytosol]. Hypoxanthine Transport, encoded by UE1_RS11245 or UE1_RS04335.
- proton [extracellular space] + L-isoleucine [extracellular space] <-> proton [cytosol] + L-isoleucine [cytosol]. L-isoleucine reversible transport via proton symport, encoded by UE1_RS07600.
- proton [extracellular space] + Lactulose [extracellular space] <-> proton [cytosol] + Lactulose [cytosol]. Lactulose transport via proton symport, no gene assigned.
- Lactose [extracellular space] + Phosphoenolpyruvate [cytosol] -> Lactose 6-phosphate [cytosol] + Pyruvate [cytosol]. Lactose transport via PEP:Pyr PTS (EC 2.8.3.1), encoded by UE1_RS08890 or UE1_RS08885 or UE1_RS08890.
- proton [extracellular space] + L-leucine [extracellular space] <-> proton [cytosol] + L-leucine [cytosol]. L-leucine reversible transport via proton symport, encoded by UE1_RS07600.
- proton [extracellular space] + L-lysine [extracellular space] <-> proton [cytosol] + L-lysine [cytosol]. L-lysine reversible transport via proton symport, encoded by 1158631.3.268_28.peg or 1158631.3.269_27.peg.
- proton [extracellular space] + L-lactate [extracellular space] <-> proton [cytosol] + L-lactate [cytosol]. L-Lactate Reversible Transport via Proton Symport, no gene assigned.
- ATP [cytosol] + Water [cytosol] + Maltohexaose [extracellular space] -> ADP [cytosol] + proton [cytosol] + Maltohexaose [cytosol] + hydrogenphosphate [cytosol]. maltohexaose transport via ABC system, encoded by UE1_RS12930 or UE1_RS12925 or UE1_RS12935.
- ATP [cytosol] + Water [cytosol] + maltotriose [extracellular space] -> ADP [cytosol] + proton [cytosol] + maltotriose [cytosol] + hydrogenphosphate [cytosol]. Maltotriose transport via ABC system (EC 3.6.3), encoded by UE1_RS12935 and UE1_RS12925 and unknown gene and UE1_RS12930.
- ATP [cytosol] + Water [cytosol] + Maltose [extracellular space] -> ADP [cytosol] + proton [cytosol] + Maltose [cytosol] + hydrogenphosphate [cytosol]. maltose transport via ABC system (EC 3.6.3.19), encoded by (UE1_RS16880 and UE1_RS16870 and UE1_RS16875) or UE1_RS10745 or (UE1_RS12925 and UE1_RS12930 and UE1_RS12935).
- Maltose [extracellular space] + Phosphoenolpyruvate [cytosol] -> Maltose 6-phosphate [cytosol] + Pyruvate [cytosol]. maltose transport via PEP:Pyr PTS, encoded by (UE1_RS06710 or UE1_RS10840) and unknown gene and (UE1_RS06710 or UE1_RS10840) and UE1_RS09705.
- proton [extracellular space] + L-malate [extracellular space] <-> proton [cytosol] + L-malate [cytosol]. L-malate reversible transport via proton symport, no gene assigned.
- ATP [cytosol] + Water [cytosol] + D-Mannose [extracellular space] -> ADP [cytosol] + proton [cytosol] + D-Mannose [cytosol] + hydrogenphosphate [cytosol]. mannose transport via ABC transporter, no gene assigned.
- D-Mannose [extracellular space] + Phosphoenolpyruvate [cytosol] -> D-Mannose 6-phosphate [cytosol] + Pyruvate [cytosol]. D-mannose transport via PEP:Pyr PTS, encoded by (UE1_RS06685 or UE1_RS15850 or UE1_RS05540) or (unknown gene and (UE1_RS15865 or UE1_RS06675) and (UE1_RS05535 or UE1_RS15855 or UE1_RS06680) and UE1_RS09705 and (UE1_RS06670 or UE1_RS15860 or UE1_RS06675 or UE1_RS08700)).
- ATP [cytosol] + Water [cytosol] + L-methionyl-L-alanine [extracellular space] -> ADP [cytosol] + proton [cytosol] + L-methionyl-L-alanine [cytosol] + hydrogenphosphate [cytosol]. L-methionyl-L-alanine transport via ABC system, encoded by (UE1_RS05025 or UE1_RS10615) or (UE1_RS10605 or UE1_RS05015) or (UE1_RS10610 or UE1_RS05030) or (UE1_RS06185 or UE1_RS06870 or UE1_RS18985 or UE1_RS10185 or UE1_RS06285 or UE1_RS05010 or UE1_RS15200 or UE1_RS13780 or UE1_RS11430 or UE1_RS04925 or UE1_RS04735 or UE1_RS10590).
- ATP [cytosol] + Water [cytosol] + D-Methionine [extracellular space] -> ADP [cytosol] + proton [cytosol] + D-Methionine [cytosol] + hydrogenphosphate [cytosol]. D-methionine transport via ABC system, encoded by unknown gene and (UE1_RS16490 or UE1_RS17790) and (UE1_RS05465 or UE1_RS17785 or UE1_RS16485).
- ATP [cytosol] + Water [cytosol] + L-Methionine Sulfoxide [extracellular space] -> ADP [cytosol] + proton [cytosol] + L-Methionine Sulfoxide [cytosol] + hydrogenphosphate [cytosol]. L-methionine S-oxide transport via ABC system, encoded by unknown gene and (UE1_RS17790 or UE1_RS16490) and (UE1_RS17785 or UE1_RS16485 or UE1_RS05465).
- ATP [cytosol] + Water [cytosol] + L-methionine-R-sulfoxide [extracellular space] -> ADP [cytosol] + proton [cytosol] + L-methionine-R-sulfoxide [cytosol] + hydrogenphosphate [cytosol]. L-methionine R-oxide transport via ABC system, encoded by (UE1_RS17785 or UE1_RS16485 or UE1_RS05465) and (UE1_RS17790 or UE1_RS16490) and unknown gene.
- ATP [cytosol] + Water [cytosol] + L-methionine [extracellular space] -> ADP [cytosol] + proton [cytosol] + L-methionine [cytosol] + hydrogenphosphate [cytosol]. L-methionine transport via ABC system, encoded by 1158631.3.1029_23.peg or 1158631.3.1995_25.peg or 1158631.3.1997_23.peg or 1158631.3.2004_28.peg or 1158631.3.2005_27.peg or 1158631.3.2006_26.peg or 1158631.3.2259_24.peg or 1158631.3.3060_25.peg or 1158631.3.3062_23.peg.
- Menaquinone 8 [cytosol] <-> Menaquinone 8 [extracellular space]. Menaquinone Secretion/ Uptake (Menaquinone 8), no gene assigned.
- D-Mannitol [extracellular space] + Phosphoenolpyruvate [cytosol] -> D-Mannitol 1-phosphate [cytosol] + Pyruvate [cytosol]. mannitol transport via PEP:Pyr PTS, encoded by (UE1_RS08460 or UE1_RS08475) and (UE1_RS08470 or UE1_RS08450) and UE1_RS09705 and (UE1_RS08470 or UE1_RS08450) and unknown gene.
- ATP [cytosol] + Water [cytosol] + Mn2+ [extracellular space] -> ADP [cytosol] + proton [cytosol] + Mn2+ [cytosol] + hydrogenphosphate [cytosol]. manganese transport via ABC system (EC 3.6.3.35), encoded by (UE1_RS16455 or UE1_RS09170) and unknown gene and (UE1_RS09180 or UE1_RS16465) and (UE1_RS16460 or UE1_RS09175).
- proton [extracellular space] + Mn2+ [extracellular space] -> proton [cytosol] + Mn2+ [cytosol]. manganese transport in via proton symport, encoded by UE1_RS15630 or UE1_RS11415.
- Menaquinone 7 [cytosol] -> Menaquinone 7 [extracellular space]. Menaquinone 7 secretion, no gene assigned.
- 5-Methyltetrahydrofolate [cytosol] -> 5-Methyltetrahydrofolate [extracellular space]. Transport of Thf, Extracellular, no gene assigned.
- ATP [cytosol] + Water [cytosol] + Nicotinate [extracellular space] -> ADP [cytosol] + proton [cytosol] + Nicotinate [cytosol] + hydrogenphosphate [cytosol]. Nicotinic acid transport in via ABC transporter, encoded by 1158631.3.868.peg.
- proton [extracellular space] + Sodium [cytosol] <-> proton [cytosol] + Sodium [extracellular space]. Sodium Proton Antiporter (H:Na Is 1:1), encoded by (UE1_RS08190 or UE1_RS14095) or ((UE1_RS14095 or UE1_RS08190) and unknown gene).
- Ammonium [extracellular space] <-> Ammonium [cytosol]. Transport of Ammonium ion (EC 3.2.1.18), no gene assigned.
- NMN [extracellular space] -> NMN [cytosol]. NMN permease, encoded by 1158631.3.682_8.peg.
- O2 [extracellular space] -> O2 [cytosol]. O2 transport in via diffusion, no gene assigned.
- ATP [cytosol] + Water [cytosol] + Lead [cytosol] -> ADP [cytosol] + proton [cytosol] + Lead [extracellular space] + hydrogenphosphate [cytosol]. Lead (Pb+2) ABC transporter, encoded by UE1_RS13200 or UE1_RS18225 or UE1_RS09950 or UE1_RS10440.
- Pimelate [extracellular space] <-> Pimelate [cytosol]. pimelate transport via diffusion, reversible, no gene assigned.
- ATP [cytosol] + Water [cytosol] + hydrogenphosphate [extracellular space] -> ADP [cytosol] + proton [cytosol] + 2 hydrogenphosphate [cytosol]. phosphate transport via ABC system (EC 3.6.3.27), encoded by (UE1_RS15030 or UE1_RS15035) and UE1_RS15040 and UE1_RS15045 and (UE1_RS15050 or UE1_RS14770).
- proton [extracellular space] + hydrogenphosphate [extracellular space] <-> proton [cytosol] + hydrogenphosphate [cytosol]. Transport of Orthophosphate (EC 3.2.1.18), encoded by UE1_RS17530.
- ATP [cytosol] + Water [cytosol] + (R)-Pantothenate [extracellular space] -> ADP [cytosol] + proton [cytosol] + hydrogenphosphate [cytosol] + (R)-Pantothenate [cytosol]. Pantothenate transport via ECF transporter, no gene assigned.
- proton [cytosol] + Diphosphate [cytosol] -> proton [extracellular space] + Diphosphate [extracellular space]. Diphosphate export via proton symport, encoded by UE1_RS17530.
- ATP [cytosol] + Water [cytosol] + L-proline [extracellular space] -> ADP [cytosol] + proton [cytosol] + hydrogenphosphate [cytosol] + L-proline [cytosol]. L-proline transport via ABC system, encoded by UE1_RS09525 or UE1_RS09530.
- ATP [cytosol] + Water [cytosol] + Putrescine [extracellular space] -> ADP [cytosol] + proton [cytosol] + hydrogenphosphate [cytosol] + Putrescine [cytosol]. Putrescine-ABC transport (EC 3.6.3.31), encoded by unknown genes and (UE1_RS12355 or UE1_RS18365) and (UE1_RS12345 or UE1_RS18360) and (UE1_RS18355 or UE1_RS12350) and unknown gene and (UE1_RS12360 or UE1_RS18350).
- ATP [cytosol] + Water [cytosol] + Pyridoxamine [extracellular space] -> ADP [cytosol] + proton [cytosol] + hydrogenphosphate [cytosol] + Pyridoxamine [cytosol]. Pyridoxamine transport via ECF transporter, no gene assigned.
- ATP [cytosol] + Water [cytosol] + Pyridoxine [extracellular space] -> ADP [cytosol] + proton [cytosol] + hydrogenphosphate [cytosol] + Pyridoxine [cytosol]. Pyridoxine transport via ECF transporter, no gene assigned.
- ATP [cytosol] + Water [cytosol] + Pyridoxal [extracellular space] -> ADP [cytosol] + proton [cytosol] + hydrogenphosphate [cytosol] + Pyridoxal [cytosol]. Pyridoxal transport via ECF transporter, no gene assigned.
- ATP [cytosol] + Water [cytosol] + Ubiquinone-8 [extracellular space] -> ADP [cytosol] + proton [cytosol] + hydrogenphosphate [cytosol] + Ubiquinone-8 [cytosol]. Ubiquinone-8 uptake via ABC transporter, no gene assigned.
- R406 [cytosol] -> R406 [extracellular space]. beta-glucuronidase reaction product export R406, no gene assigned.
- proton [extracellular space] + R788 (Fostamatinib) [extracellular space] -> proton [cytosol] + R788 (Fostamatinib) [cytosol]. R788 (Fostamatinib) transport in via proton symport, no gene assigned.
- proton [extracellular space] + Riboflavin [extracellular space] -> proton [cytosol] + Riboflavin [cytosol]. riboflavin transport in via proton symport, encoded by UE1_RS13935.
- Riboflavin [extracellular space] <-> Riboflavin [cytosol]. Postulated Transport Reaction, encoded by 1158631.3.1313.peg.
- ATP [cytosol] + Water [cytosol] + Riboflavin [extracellular space] -> ADP [cytosol] + proton [cytosol] + hydrogenphosphate [cytosol] + Riboflavin [cytosol]. Riboflavin Transport (ATP Dependent), encoded by 1158631.3.1486.peg.
- Phosphoenolpyruvate [cytosol] + Salicin [extracellular space] -> Pyruvate [cytosol] + Salicin 6-phosphate [cytosol]. salicin transport via PEP:Pyr PTS, encoded by (UE1_RS08070 or UE1_RS14245 or UE1_RS18105 or UE1_RS06630 or UE1_RS17245) and (UE1_RS17245 or UE1_RS06630 or UE1_RS14245 or UE1_RS18105 or UE1_RS08070) and UE1_RS09705 and unknown gene and (UE1_RS06630 or UE1_RS17245 or UE1_RS08070 or UE1_RS18105 or UE1_RS14245).
- Phosphoenolpyruvate [cytosol] + D-glucitol [extracellular space] -> Pyruvate [cytosol] + D-Sorbitol 6-phosphate [cytosol]. D sorbitol transport via PEPPyr PTS, encoded by UE1_RS06400 and unknown gene and UE1_RS06410 and UE1_RS06405 and UE1_RS09705.
- proton [extracellular space] + L-serine [extracellular space] <-> proton [cytosol] + L-serine [cytosol]. L-serine reversible transport via proton symport, no gene assigned.
- proton [extracellular space] + sulfate [extracellular space] <-> proton [cytosol] + sulfate [cytosol]. sulfate transport in via proton symport, encoded by UE1_RS10660 or UE1_RS04560.
- ATP [cytosol] + Water [cytosol] + Spermidine [extracellular space] -> ADP [cytosol] + proton [cytosol] + hydrogenphosphate [cytosol] + Spermidine [cytosol]. spermidine transport via ABC system (EC 3.6.3.31), encoded by unknown genes and (UE1_RS18365 or UE1_RS12355) and (UE1_RS12350 or UE1_RS18355) and unknown gene and (UE1_RS18350 or UE1_RS12360) and (UE1_RS18360 or UE1_RS12345).
- proton [extracellular space] + Succinate [extracellular space] <-> proton [cytosol] + Succinate [cytosol]. succinate transport via proton symport, no gene assigned.
- Phosphoenolpyruvate [cytosol] + Sucrose [extracellular space] -> Pyruvate [cytosol] + Sucrose 6-phosphate [cytosol]. sucrose transport via PEP:Pyr PTS (EC 2.7.1.69), encoded by unknown gene and (UE1_RS14215 or UE1_RS17495 or UE1_RS09115) and (UE1_RS17495 or UE1_RS09115 or UE1_RS14215) and UE1_RS09705.
- 5,6,7,8-Tetrahydrofolate [cytosol] -> 5,6,7,8-Tetrahydrofolate [extracellular space]. Tetrahydrofolate secretion, no gene assigned.
- ATP [cytosol] + Water [cytosol] + Thiamin [extracellular space] -> ADP [cytosol] + proton [cytosol] + hydrogenphosphate [cytosol] + Thiamin [cytosol]. thiamine transport via ABC system, encoded by 1158631.3.2922.peg.
- proton [cytosol] + Thiamin [extracellular space] <-> proton [extracellular space] + Thiamin [cytosol]. Thiamine Transport in via Proton Antiport, encoded by UE1_RS05810.
- proton [extracellular space] + L-threonine [extracellular space] <-> proton [cytosol] + L-threonine [cytosol]. L-threonine reversible transport via proton symport, no gene assigned.
- proton [extracellular space] + Trimethylamine N-oxide [extracellular space] <-> proton [cytosol] + Trimethylamine N-oxide [cytosol]. Trimethylamine N-oxide transport via proton symport, reversible, no gene assigned.
- proton [extracellular space] + trimethylamine [extracellular space] <-> proton [cytosol] + trimethylamine [cytosol]. Trimethylamine transport via proton symport, reversible, no gene assigned.
- Phosphoenolpyruvate [cytosol] + Trehalose [extracellular space] -> Pyruvate [cytosol] + alpha,alpha-Trehalose 6-phosphate [cytosol]. trehalose transport via PEP:Pyr PTS (EC 2.7.1.69), encoded by unknown gene and UE1_RS16830 and UE1_RS16830 and UE1_RS09705.
- proton [extracellular space] + L-tryptophan [extracellular space] <-> proton [cytosol] + L-tryptophan [cytosol]. L-tryptophan reversible transport via proton symport, no gene assigned.
- proton [extracellular space] + Tyramine [extracellular space] <-> proton [cytosol] + Tyramine [cytosol]. Tyramine transport in via proton symport reversible, no gene assigned.
- proton [extracellular space] + L-tyrosine [extracellular space] <-> proton [cytosol] + L-tyrosine [cytosol]. L-tyrosine reversible transport via proton symport, encoded by 1158631.3.582.peg.
- proton [extracellular space] + uracil [extracellular space] -> proton [cytosol] + uracil [cytosol]. uracil transport in via proton symport, encoded by UE1_RS05810 or UE1_RS14845.
- proton [extracellular space] + L-valine [extracellular space] <-> proton [cytosol] + L-valine [cytosol]. L-valine reversible transport via proton symport, encoded by UE1_RS07600.
- proton [extracellular space] + Xanthine [extracellular space] -> proton [cytosol] + Xanthine [cytosol]. xanthine transport in via proton symport, encoded by 1158631.3.2114.peg.
- ATP [cytosol] + Water [cytosol] + Zinc [extracellular space] -> ADP [cytosol] + proton [cytosol] + hydrogenphosphate [cytosol] + Zinc [cytosol]. zinc transport via ABC system (EC 3.6.3.5), encoded by UE1_RS06830 and UE1_RS06840 and (UE1_RS06835 or UE1_RS10065).
- L-glutamate [extracellular space] + Sodium [extracellular space] -> L-glutamate [cytosol] + Sodium [cytosol]. Major Facilitator (Mfs) Tcdb:2.A.18.6.3, encoded by UE1_RS08360.
- Chloride [extracellular space] <-> Chloride [cytosol]. Major Facilitator(MFS) TCDB:2.A.1.14.6, encoded by UE1_RS04575.
- 7-Aminoclonazepam [extracellular space] <-> 7-Aminoclonazepam [cytosol]. 7-Aminoclonazepam transport, reversible, hypothetical reaction, no gene assigned.
- 7-Amino Nitrozepam [extracellular space] <-> 7-Amino Nitrozepam [cytosol]. 7-Amino Nitrozepam transport, reversible, hypothetical reaction, no gene assigned.
- Chloramphenicol [extracellular space] <-> Chloramphenicol [cytosol]. Chloramphenicol transport, reversible, hypothetical reaction, no gene assigned.
- Clonazepam [extracellular space] <-> Clonazepam [cytosol]. Clonazepam transport, reversible, hypothetical reaction, no gene assigned.
- Nitrosochloramphenicol [extracellular space] <-> Nitrosochloramphenicol [cytosol]. Nitrosochloramphenicol transport, reversible, hypothetical reaction, no gene assigned.
- Nitrazepam, Benzalin, Neozepam [extracellular space] <-> Nitrazepam, Benzalin, Neozepam [cytosol]. Nitrazepam transport, reversible, hypothetical reaction, no gene assigned.
- ATP [cytosol] + Cu2+ [extracellular space] + Water [cytosol] -> ADP [cytosol] + Cu2+ [cytosol] + proton [cytosol] + hydrogenphosphate [cytosol]. Copper transport via ABC system (EC 3.6.3.4), encoded by UE1_RS10440 or UE1_RS09950 or UE1_RS08200 or UE1_RS13200 or UE1_RS18225.
- ATP [cytosol] + Cu2+ [cytosol] + Water [cytosol] -> ADP [cytosol] + Cu2+ [extracellular space] + proton [cytosol] + hydrogenphosphate [cytosol]. Copper export via ATPase (EC 3.6.3, 3.6.3.4), encoded by UE1_RS18225 or UE1_RS08200 or UE1_RS13200 or UE1_RS09950 or UE1_RS10440.
- potassium [extracellular space] <-> potassium [cytosol]. potassium transport via uniport reversible (facilitated diffusion), no gene assigned.
- proton [extracellular space] + potassium [cytosol] -> proton [cytosol] + potassium [extracellular space]. potassium proton antiporter irreversible, encoded by UE1_RS08185 or UE1_RS20100.
- potassium [cytosol] + Ammonium [extracellular space] -> potassium [extracellular space] + Ammonium [cytosol]. ammonium transport out via K+ antiport, encoded by UE1_RS09105.
- ATP [cytosol] + Water [cytosol] + magnesium [extracellular space] -> ADP [cytosol] + proton [cytosol] + magnesium [cytosol] + hydrogenphosphate [cytosol]. magnesium transport via ABC system (EC 3.6.3.2), no gene assigned.
- magnesium [cytosol] <-> magnesium [extracellular space]. magnesium transport in/out via permease (no H+), encoded by UE1_RS10975.
- ATP [cytosol] + Water [cytosol] + D-ribose [cytosol] -> ADP [cytosol] + proton [cytosol] + hydrogenphosphate [cytosol] + D-ribose [extracellular space]. D-ribose transport out via ABC system, encoded by unknown gene and UE1_RS04355 and unknown genes.
- ATP [cytosol] + Water [cytosol] + D-ribose [extracellular space] -> ADP [cytosol] + proton [cytosol] + hydrogenphosphate [cytosol] + D-ribose [cytosol]. D-ribose transport via ABC system (EC 3.6.3.17), encoded by (UE1_RS04355 and unknown genes or UE1_RS04350.